Pathway: Phosphotransferase system (PTS) - Pseudoalteromonas sp. Bsw20308
KEGG pathway pbw02060
Organism: Pseudoalteromonas sp. Bsw20308 (Prokaryotes > Bacteria > other Gammaproteobacteria > Pseudoalteromonas)
Derived from the reference map by orthology, which does not show that the pathway is active here.
Class: Environmental Information Processing > Membrane transport

Interactions and regulation (reference wiring, genes placed by orthology)
* Key: -> activation, -| inhibition, => induced expression, =| repressed expression, --- binding, -+- dissociation, ..> indirect effect, -/- lost interaction, ... state change.
* D-Glucose is linked to D172_009955 [crr] (relation type not given)
* D172_009955 [crr] is linked to D-Glucose 6-phosphate (relation type not given)
* Maltose/D-Glucose is linked to D172_009955 [crr] (relation type not given)
* D172_009955 [crr] is linked to Maltose 6'-phosphate/D-Glucose 6-phosphate (relation type not given)
* D172_013675 [ptsP] -> D172_003395 [ptsO] (phosphorylation)
* D172_003395 [ptsO] -> D172_003405 [ptsN] (phosphorylation)
* Arbutin/Salicin/Cellobiose is linked to D172_009955 [crr] (relation type not given)
* D172_009955 [crr] is linked to Arbutin 6-phosphate/Salicin 6-phosphate/6-Phospho-beta-D-glucosyl-(1,4)-D-glucose (relation type not given)
* Nitrogen is linked to D172_003405 [ptsN] (relation type not given)
* alpha,alpha-Trehalose is linked to D172_009955 [crr] (relation type not given)
* D172_009955 [crr] is linked to alpha,alpha'-Trehalose 6-phosphate (relation type not given)
* N-Acetylmuramate is linked to D172_009955 [crr] (relation type not given)
* D172_009955 [crr] is linked to N-Acetylmuramic acid 6-phosphate (relation type not given)

Genes
* D172_009955: PTS sugar transporter [K02777; EC 2.7.1.-]
* D172_013675: hypothetical protein [K08484; EC 2.7.3.9]
* D172_003395: phosphate ABC transporter permease [K08485]
* D172_003405: PTS cellobiose transporter subunit IIA [K02806; EC 2.7.1.-]
